KBase model GCF_000092385.1: Fatty acid biosynthesis
Organism: Streptomyces bingchenggensis BCW-1
36 reactions and 160 genes.
The model file names no subsystems; reactions are grouped by the subsystem or pathway that their identifiers have in BiGG, VMH, KEGG or MetaCyc, so a group may be only a fragment of its pathway.

- NADPH + 2 H+ + But-2-enoyl-[acyl-carrier protein] => NADP + Butyryl-ACP in the cytosol. Butyryl-[acyl-carrier protein]:malonyl-CoA C-acyltransferase(decarboxylating, oxoacyl- and enoyl-reducing and thioester-hydrolysing) (EC 1.3.1.10), encoded by SBI_RS31810. KEGG R04430.
- Butyryl-ACP + Malonyl-acyl-carrierprotein- => CO2 + 3-Oxohexanoyl-[acp] + ACP in the cytosol. butyryl-[acyl-carrier protein]:malonyl-[acyl-carrier-protein] C-acyltransferase (decarboxylating) (EC 2.3.1.179, 2.3.1.180, 2.3.1.41), encoded by SBI_RS33145 and SBI_RS36675 and SBI_RS12635 and SBI_RS33190 and SBI_RS33140 and SBI_RS12640 and SBI_RS07695 and SBI_RS19305 and SBI_RS12650 and SBI_RS36665 and SBI_RS09385 and SBI_RS31350 and SBI_RS33405 and SBI_RS33155 and SBI_RS09375 and SBI_RS12620 and SBI_RS33135 and SBI_RS33410 and SBI_RS03940 and SBI_RS12105 and SBI_RS04975 and SBI_RS06580. KEGG R04952.
- NADP + D-3-Hydroxyhexanoyl-[acp] <=> NADPH + 3-Oxohexanoyl-[acp] in the cytosol. (3R)-3-Hydroxyhexanoyl-[acyl-carrier-protein]:NADP+ oxidoreductase (EC 1.1.1.100, 2.3.1.85, 2.3.1.86), encoded by SBI_RS42300 and SBI_RS43790 and SBI_RS12630 and SBI_RS47640 and SBI_RS48320 and SBI_RS06315 and SBI_RS45410 and SBI_RS33215 and SBI_RS19120 and SBI_RS03495 and SBI_RS07275 and SBI_RS03595 and SBI_RS46720 and SBI_RS46700 and SBI_RS40110 and SBI_RS43915 and SBI_RS48325 and SBI_RS33400 and SBI_RS50640 and SBI_RS31100 and SBI_RS31115 and SBI_RS49445 and SBI_RS33790 and SBI_RS01460 and SBI_RS34725 and SBI_RS00445 and SBI_RS16355 and SBI_RS00280 and SBI_RS48150 and SBI_RS13750 and SBI_RS49025 and SBI_RS43125 and SBI_RS40225 and SBI_RS38275 and SBI_RS00380 and SBI_RS44990 and SBI_RS10455. KEGG R04953.
- CoA + H+ + hexadecanoyl-acp <=> Palmitoyl-CoA + ACP in the cytosol. [Acyl-carrier-protein] acetyltransferase, encoded by SBI_RS47405 and SBI_RS03485 and SBI_RS41325 and SBI_RS06625 and SBI_RS49110 and SBI_RS41390 and SBI_RS41350 and SBI_RS41405 and SBI_RS41315 and SBI_RS01450 and SBI_RS49720 and SBI_RS03505 and SBI_RS33195 and SBI_RS03200 and SBI_RS47455 and SBI_RS00685 and SBI_RS41410 and SBI_RS09530 and SBI_RS14555 and SBI_RS31675 and SBI_RS36680 and SBI_RS03125 and SBI_RS47395 and SBI_RS29740 and SBI_RS03470 and SBI_RS02475 and SBI_RS47470 and SBI_RS49420 and SBI_RS09560 and SBI_RS49255 and SBI_RS53050 and SBI_RS41385 and SBI_RS03370 and SBI_RS50805 and SBI_RS06630 and SBI_RS12610 and SBI_RS50960 and SBI_RS50495 and SBI_RS04970 and SBI_RS06620 and SBI_RS49955 and SBI_RS15515 and SBI_RS41395 and SBI_RS41320 and SBI_RS02480 and SBI_RS50965 and SBI_RS31665 and SBI_RS03190 and SBI_RS41400.
- H+ + Malonyl-CoA + ACP <=> CoA + Malonyl-acyl-carrierprotein- in the cytosol. Malonyl-CoA:[acyl-carrier-protein] S-malonyltransferase (EC 2.3.1.39, 2.3.1.85, 2.3.1.86), encoded by SBI_RS47405 and SBI_RS03485 and SBI_RS41325 and SBI_RS06625 and SBI_RS49110 and SBI_RS41390 and SBI_RS41350 and SBI_RS41405 and SBI_RS41315 and SBI_RS01450 and SBI_RS49720 and SBI_RS03505 and SBI_RS33195 and SBI_RS03200 and SBI_RS47455 and SBI_RS00685 and SBI_RS41410 and SBI_RS09530 and SBI_RS14555 and SBI_RS31675 and SBI_RS03125 and SBI_RS36680 and SBI_RS47395 and SBI_RS29740 and SBI_RS03470 and SBI_RS02475 and SBI_RS47470 and SBI_RS49420 and SBI_RS09560 and SBI_RS49255 and SBI_RS53050 and SBI_RS41385 and SBI_RS03370 and SBI_RS50805 and SBI_RS06630 and SBI_RS12610 and SBI_RS50960 and SBI_RS50495 and SBI_RS04970 and SBI_RS06620 and SBI_RS49955 and SBI_RS15515 and SBI_RS41395 and SBI_RS41320 and SBI_RS02480 and SBI_RS50965 and SBI_RS31665 and SBI_RS03190 and SBI_RS41400. KEGG R01626.
- H+ + Hexanoyl-ACP + Malonyl-acyl-carrierprotein- => CO2 + 3-oxooctanoyl-acp + ACP in the cytosol. hexanoyl-[acyl-carrier protein]:malonyl-[acyl-carrier-protein] C-acyltransferase (decarboxylating) (EC 2.3.1.179, 2.3.1.180, 2.3.1.41), encoded by SBI_RS33145 and SBI_RS36675 and SBI_RS12635 and SBI_RS33190 and SBI_RS33140 and SBI_RS12640 and SBI_RS19305 and SBI_RS07695 and SBI_RS12650 and SBI_RS36665 and SBI_RS09385 and SBI_RS31350 and SBI_RS33405 and SBI_RS33155 and SBI_RS09375 and SBI_RS33135 and SBI_RS12620 and SBI_RS33410 and SBI_RS03940 and SBI_RS12105 and SBI_RS04975 and SBI_RS06580. KEGG R04957.
- NADP + (R)-3-Hydroxyoctanoyl-[acyl-carrier protein] <=> NADPH + H+ + 3-oxooctanoyl-acp in the cytosol. (3R)-3-Hydroxyoctanoyl-[acyl-carrier-protein]:NADP+ oxidoreductase (EC 1.1.1.100, 2.3.1.85, 2.3.1.86), encoded by SBI_RS42300 and SBI_RS43790 and SBI_RS12630 and SBI_RS47640 and SBI_RS48320 and SBI_RS06315 and SBI_RS45410 and SBI_RS33215 and SBI_RS19120 and SBI_RS03495 and SBI_RS07275 and SBI_RS03595 and SBI_RS46720 and SBI_RS46700 and SBI_RS40110 and SBI_RS43915 and SBI_RS48325 and SBI_RS33400 and SBI_RS50640 and SBI_RS31100 and SBI_RS31115 and SBI_RS49445 and SBI_RS33790 and SBI_RS01460 and SBI_RS34725 and SBI_RS00445 and SBI_RS16355 and SBI_RS00280 and SBI_RS48150 and SBI_RS13750 and SBI_RS49025 and SBI_RS43125 and SBI_RS40225 and SBI_RS38275 and SBI_RS00380 and SBI_RS44990 and SBI_RS10455. KEGG R04536.
- Acetyl-CoA + ACP <=> CoA + Acetyl-ACP in the cytosol. acetyl-CoA:[acyl-carrier-protein] S-acetyltransferase (EC 2.3.1.179, 2.3.1.180, 2.3.1.38), encoded by SBI_RS33145 and SBI_RS36675 and SBI_RS12635 and SBI_RS33190 and SBI_RS12640 and SBI_RS33140 and SBI_RS19305 and SBI_RS07695 and SBI_RS12650 and SBI_RS36665 and SBI_RS09385 and SBI_RS31350 and SBI_RS33405 and SBI_RS33155 and SBI_RS09375 and SBI_RS33135 and SBI_RS12620 and SBI_RS33410 and SBI_RS03940 and SBI_RS12105 and SBI_RS04975 and SBI_RS06580. KEGG R01624.
- Malonyl-acyl-carrierprotein- + Acetyl-ACP => CO2 + Acetoacetyl-ACP + ACP in the cytosol. Acyl-[acyl-carrier-protein]:malonyl-[acyl-carrier-protein] C-acyltransferase (decarboxylating) (EC 2.3.1.179, 2.3.1.180, 2.3.1.41), encoded by SBI_RS33145 and SBI_RS36675 and SBI_RS12635 and SBI_RS33190 and SBI_RS33140 and SBI_RS12640 and SBI_RS19305 and SBI_RS07695 and SBI_RS12650 and SBI_RS36665 and SBI_RS09385 and SBI_RS31350 and SBI_RS33405 and SBI_RS33155 and SBI_RS09375 and SBI_RS33135 and SBI_RS12620 and SBI_RS33410 and SBI_RS03940 and SBI_RS12105 and SBI_RS04975 and SBI_RS06580. KEGG R04355.
- NADP + (R)-3-Hydroxybutanoyl-[acyl-carrier protein] <=> NADPH + Acetoacetyl-ACP in the cytosol. (3R)-3-Hydroxybutanoyl-[acyl-carrier protein]:NADP+ oxidoreductase (EC 1.1.1.100, 2.3.1.85, 2.3.1.86), encoded by SBI_RS43790 and SBI_RS42300 and SBI_RS47640 and SBI_RS48320 and SBI_RS12630 and SBI_RS06315 and SBI_RS45410 and SBI_RS33215 and SBI_RS19120 and SBI_RS03495 and SBI_RS07275 and SBI_RS03595 and SBI_RS46720 and SBI_RS46700 and SBI_RS40110 and SBI_RS43915 and SBI_RS48325 and SBI_RS33400 and SBI_RS50640 and SBI_RS31100 and SBI_RS31115 and SBI_RS49445 and SBI_RS33790 and SBI_RS01460 and SBI_RS34725 and SBI_RS00445 and SBI_RS16355 and SBI_RS00280 and SBI_RS48150 and SBI_RS13750 and SBI_RS49025 and SBI_RS43125 and SBI_RS38275 and SBI_RS40225 and SBI_RS00380 and SBI_RS44990 and SBI_RS10455. KEGG R04533.
- H2O + 2 NADP + CO2 + Myristoyl-ACP + ACP => 2 NADPH + 2 H+ + Dodecanoyl-ACP + Malonyl-acyl-carrierprotein- in the cytosol. fatty-acyl-ACP synthase (n-C14:0ACP), mitochondrial, no gene assigned.
- Dodecanoyl-ACP + Malonyl-acyl-carrierprotein- => CO2 + 3-oxotetradecanoyl-acp + ACP in the cytosol. dodecanoyl-[acyl-carrier-protein]:malonyl-[acyl-carrier-protein] C-acyltransferase (decarboxylating) (EC 2.3.1.179, 2.3.1.180, 2.3.1.41), encoded by SBI_RS33145 and SBI_RS36675 and SBI_RS12635 and SBI_RS33190 and SBI_RS33140 and SBI_RS12640 and SBI_RS07695 and SBI_RS19305 and SBI_RS12650 and SBI_RS36665 and SBI_RS09385 and SBI_RS31350 and SBI_RS33405 and SBI_RS33155 and SBI_RS09375 and SBI_RS12620 and SBI_RS33135 and SBI_RS33410 and SBI_RS03940 and SBI_RS12105 and SBI_RS04975 and SBI_RS06580. KEGG R04726.
- NADP + HMA <=> NADPH + 3-oxotetradecanoyl-acp in the cytosol. (3R)-3-Hydroxytetradecanoyl-[acyl-carrier-protein]:NADP+ oxidoreductase (EC 1.1.1.100, 2.3.1.85, 2.3.1.86), encoded by SBI_RS42300 and SBI_RS43790 and SBI_RS12630 and SBI_RS47640 and SBI_RS48320 and SBI_RS06315 and SBI_RS45410 and SBI_RS33215 and SBI_RS19120 and SBI_RS03495 and SBI_RS07275 and SBI_RS03595 and SBI_RS46720 and SBI_RS46700 and SBI_RS40110 and SBI_RS43915 and SBI_RS48325 and SBI_RS33400 and SBI_RS50640 and SBI_RS31100 and SBI_RS31115 and SBI_RS49445 and SBI_RS33790 and SBI_RS01460 and SBI_RS34725 and SBI_RS00445 and SBI_RS16355 and SBI_RS00280 and SBI_RS48150 and SBI_RS13750 and SBI_RS49025 and SBI_RS43125 and SBI_RS40225 and SBI_RS38275 and SBI_RS00380 and SBI_RS44990 and SBI_RS10455. KEGG R04566.
- Decanoyl-ACP + Malonyl-acyl-carrierprotein- => CO2 + 3-oxododecanoyl-acp + ACP in the cytosol. Decanoyl-[acyl-carrier protein]:malonyl-[acyl-carrier-protein] C-acyltransferase (decarboxylating) (EC 2.3.1.179, 2.3.1.180, 2.3.1.41), encoded by SBI_RS33145 and SBI_RS36675 and SBI_RS12635 and SBI_RS33190 and SBI_RS33140 and SBI_RS12640 and SBI_RS07695 and SBI_RS19305 and SBI_RS12650 and SBI_RS36665 and SBI_RS09385 and SBI_RS31350 and SBI_RS33405 and SBI_RS33155 and SBI_RS09375 and SBI_RS12620 and SBI_RS33135 and SBI_RS33410 and SBI_RS03940 and SBI_RS12105 and SBI_RS04975 and SBI_RS06580. KEGG R04963.
- NADP + D-3-Hydroxydodecanoyl-[acp] <=> NADPH + 3-oxododecanoyl-acp in the cytosol. (3R)-3-Hydroxydodecanoyl-[acyl-carrier-protein]:NADP+ oxidoreductase (EC 1.1.1.100, 2.3.1.85, 2.3.1.86), encoded by SBI_RS43790 and SBI_RS42300 and SBI_RS47640 and SBI_RS48320 and SBI_RS12630 and SBI_RS06315 and SBI_RS45410 and SBI_RS33215 and SBI_RS19120 and SBI_RS03495 and SBI_RS07275 and SBI_RS03595 and SBI_RS46720 and SBI_RS46700 and SBI_RS40110 and SBI_RS43915 and SBI_RS48325 and SBI_RS33400 and SBI_RS50640 and SBI_RS31100 and SBI_RS31115 and SBI_RS49445 and SBI_RS33790 and SBI_RS01460 and SBI_RS34725 and SBI_RS00445 and SBI_RS16355 and SBI_RS00280 and SBI_RS48150 and SBI_RS13750 and SBI_RS49025 and SBI_RS43125 and SBI_RS38275 and SBI_RS40225 and SBI_RS00380 and SBI_RS44990 and SBI_RS10455. KEGG R04964.
- Myristoyl-ACP + Malonyl-acyl-carrierprotein- => CO2 + 3-oxohexadecanoyl-acp + ACP in the cytosol. Tetradecanoyl-[acyl-carrier protein]:malonyl-[acyl-carrier-protein] C-acyltransferase (decarboxylating) (EC 2.3.1.179, 2.3.1.180, 2.3.1.41), encoded by SBI_RS33145 and SBI_RS36675 and SBI_RS12635 and SBI_RS33190 and SBI_RS12640 and SBI_RS33140 and SBI_RS07695 and SBI_RS19305 and SBI_RS12650 and SBI_RS36665 and SBI_RS09385 and SBI_RS31350 and SBI_RS33405 and SBI_RS33155 and SBI_RS09375 and SBI_RS12620 and SBI_RS33135 and SBI_RS33410 and SBI_RS03940 and SBI_RS12105 and SBI_RS04975 and SBI_RS06580. KEGG R04968.
- NADP + R-3-hydroxypalmitoyl-acyl-carrierprotein- <=> NADPH + 3-oxohexadecanoyl-acp in the cytosol. (3R)-3-Hydroxypalmitoyl-[acyl-carrier-protein]:NADP+ oxidoreductase (EC 1.1.1.100, 2.3.1.85, 2.3.1.86), encoded by SBI_RS43790 and SBI_RS42300 and SBI_RS47640 and SBI_RS48320 and SBI_RS12630 and SBI_RS06315 and SBI_RS45410 and SBI_RS33215 and SBI_RS19120 and SBI_RS03495 and SBI_RS07275 and SBI_RS03595 and SBI_RS46720 and SBI_RS46700 and SBI_RS40110 and SBI_RS43915 and SBI_RS48325 and SBI_RS33400 and SBI_RS50640 and SBI_RS31100 and SBI_RS31115 and SBI_RS49445 and SBI_RS33790 and SBI_RS01460 and SBI_RS34725 and SBI_RS00445 and SBI_RS16355 and SBI_RS00280 and SBI_RS48150 and SBI_RS13750 and SBI_RS49025 and SBI_RS43125 and SBI_RS38275 and SBI_RS40225 and SBI_RS00380 and SBI_RS44990 and SBI_RS10455. KEGG R04543.
- Octanoyl-ACP + Malonyl-acyl-carrierprotein- => CO2 + 3-oxodecanoyl-acp + ACP in the cytosol. Octanoyl-[acyl-carrier protein]:malonyl-[acyl-carrier-protein] C-acyltransferase (decarboxylating) (EC 2.3.1.179, 2.3.1.180, 2.3.1.41), encoded by SBI_RS33145 and SBI_RS36675 and SBI_RS12635 and SBI_RS33190 and SBI_RS12640 and SBI_RS33140 and SBI_RS07695 and SBI_RS19305 and SBI_RS12650 and SBI_RS36665 and SBI_RS09385 and SBI_RS31350 and SBI_RS33405 and SBI_RS33155 and SBI_RS12620 and SBI_RS33135 and SBI_RS09375 and SBI_RS33410 and SBI_RS03940 and SBI_RS12105 and SBI_RS04975 and SBI_RS06580. KEGG R04960.
- NADP + (R)-3-Hydroxydecanoyl-[acyl-carrier protein] <=> NADPH + H+ + 3-oxodecanoyl-acp in the cytosol. (3R)-3-Hydroxydecanoyl-[acyl-carrier-protein]:NADP+ oxidoreductase (EC 1.1.1.100, 2.3.1.85, 2.3.1.86), encoded by SBI_RS43790 and SBI_RS42300 and SBI_RS47640 and SBI_RS48320 and SBI_RS12630 and SBI_RS06315 and SBI_RS45410 and SBI_RS33215 and SBI_RS19120 and SBI_RS03495 and SBI_RS07275 and SBI_RS03595 and SBI_RS46720 and SBI_RS46700 and SBI_RS40110 and SBI_RS43915 and SBI_RS48325 and SBI_RS33400 and SBI_RS50640 and SBI_RS31100 and SBI_RS31115 and SBI_RS49445 and SBI_RS33790 and SBI_RS01460 and SBI_RS34725 and SBI_RS00445 and SBI_RS16355 and SBI_RS00280 and SBI_RS48150 and SBI_RS13750 and SBI_RS49025 and SBI_RS43125 and SBI_RS38275 and SBI_RS40225 and SBI_RS00380 and SBI_RS44990 and SBI_RS10455. KEGG R04534.
- ATP + H2CO3 + Holo-[carboxylase] <=> ADP + Phosphate + H+ + Carboxybiotin-carboxyl-carrier protein in the cytosol. biotin-carboxyl-carrier-protein:carbon-dioxide ligase (ADP-forming) (EC 6.3.4.14), encoded by SBI_RS13465 and SBI_RS22605 and SBI_RS13470 and SBI_RS33230. KEGG R04385.
- NADH + 2 H+ + (2E)-Dodecenoyl-[acp] => NAD + Dodecanoyl-ACP in the cytosol. Dodecanoyl-[acyl-carrier protein]:malonyl-CoA C-acyltransferase(decarboxylating, oxoacyl- and enoyl-reducing) (EC 1.3.1.9, 2.3.1.86), encoded by SBI_RS40230 and SBI_RS33165. KEGG R04724.
- NADPH + 2 H+ + (2E)-Tetradecenoyl-[acp] => NADP + Myristoyl-ACP in the cytosol. Tetradecanoyl-[acyl-carrier protein]:malonyl-CoA C-acyltransferase(decarboxylating, oxoacyl- and enoyl-reducing and thioester-hydrolysing) (EC 1.3.1.10, 2.3.1.85), encoded by SBI_RS31810. KEGG R04967.
- NADH + 2 H+ + (2E)-Decenoyl-[acp] => NAD + Decanoyl-ACP in the cytosol. Decanoyl-[acyl-carrier protein]:malonyl-CoA C-acyltransferase(decarboxylating, oxoacyl- and enoyl-reducing) (EC 1.3.1.9, 2.3.1.86), encoded by SBI_RS40230 and SBI_RS33165. KEGG R04961.
- NADPH + 2 H+ + (2E)-Decenoyl-[acp] => NADP + Decanoyl-ACP in the cytosol. Decanoyl-[acyl-carrier protein]:malonyl-CoA C-acyltransferase(decarboxylating, oxoacyl- and enoyl-reducing and thioester-hydrolysing) (EC 1.3.1.10, 2.3.1.85), encoded by SBI_RS31810. KEGG R04962.
- NADH + 2 H+ + But-2-enoyl-[acyl-carrier protein] => NAD + Butyryl-ACP in the cytosol. Butyryl-[acyl-carrier protein]:malonyl-CoA C-acyltransferase(decarboxylating, oxoacyl- and enoyl-reducing) (EC 1.3.1.9, 2.3.1.86), encoded by SBI_RS40230 and SBI_RS33165. KEGG R04429.
- NADH + H+ + (2E)-Octadecenoyl-[acp] <=> NAD + Stearoyl-[acyl-carrier protein] in the cytosol. rxn07579 (EC 1.3.1.-, 1.3.1.9), encoded by SBI_RS40230 and SBI_RS33165. KEGG R07765.
- ATP + CoA + hexadecenoate => PPi + AMP + Hexadecenoyl-CoA in the cytosol. fatty-acid--CoA ligase (hexadecenoate), peroxisomal, encoded by SBI_RS31020 and SBI_RS14405 and SBI_RS13310 and SBI_RS44890 and SBI_RS03385 and SBI_RS15255 and SBI_RS04595 and SBI_RS05455 and SBI_RS33700 and SBI_RS22020 and SBI_RS37900 and SBI_RS15225 and SBI_RS47400 and SBI_RS03935 and SBI_RS05295 and SBI_RS42605 and SBI_RS35200 and SBI_RS41220 and SBI_RS37585 and SBI_RS45235 and SBI_RS52110 and SBI_RS01445 and SBI_RS50555 and SBI_RS33740 and SBI_RS05270 and SBI_RS02485 and SBI_RS29745 and SBI_RS02945 and SBI_RS15230 and SBI_RS00615 and SBI_RS33430 and SBI_RS33425 and SBI_RS05390 and SBI_RS07705 and SBI_RS15510 and SBI_RS38510 and SBI_RS31670 and SBI_RS42560 and SBI_RS22295 and SBI_RS29735 and SBI_RS15435 and SBI_RS30870 and SBI_RS45520 and SBI_RS35400 and SBI_RS07680.
- NADPH + H+ + (2E)-Hexenoyl-[acp] => NADP + Hexanoyl-ACP in the cytosol. Hexanoyl-[acyl-carrier protein]:oxoacyl- and enoyl-reducing and thioester-hydrolysing) (EC 1.3.1.10, 1.3.1.39, 2.3.1.85), encoded by SBI_RS31810. KEGG R04956.
- NADH + H+ + (2E)-Octenoyl-[acp] => NAD + Octanoyl-ACP in the cytosol. Octanoyl-[acyl-carrier protein]:malonyl-CoA C-acyltransferase(decarboxylating, oxoacyl- and enoyl-reducing) (EC 1.3.1.9, 2.3.1.86), encoded by SBI_RS40230 and SBI_RS33165. KEGG R04958.
- ATP + CoA + Palmitate => PPi + AMP + H+ + Palmitoyl-CoA in the cytosol. Palmitate:CoA ligase (AMP-forming) (EC 6.2.1.3), encoded by SBI_RS31020 and SBI_RS14405 and SBI_RS03385 and SBI_RS44890 and SBI_RS15255 and SBI_RS13310 and SBI_RS04595 and SBI_RS05455 and SBI_RS22020 and SBI_RS33700 and SBI_RS37900 and SBI_RS15225 and SBI_RS47400 and SBI_RS03935 and SBI_RS05295 and SBI_RS35200 and SBI_RS42605 and SBI_RS41220 and SBI_RS37585 and SBI_RS45235 and SBI_RS52110 and SBI_RS01445 and SBI_RS50555 and SBI_RS33740 and SBI_RS05270 and SBI_RS02485 and SBI_RS29745 and SBI_RS02945 and SBI_RS15230 and SBI_RS00615 and SBI_RS33430 and SBI_RS33425 and SBI_RS05390 and SBI_RS07705 and SBI_RS15510 and SBI_RS38510 and SBI_RS31670 and SBI_RS42560 and SBI_RS22295 and SBI_RS29735 and SBI_RS15435 and SBI_RS30870 and SBI_RS45520 and SBI_RS35400 and SBI_RS07680. KEGG R01280.
- NADPH + H+ + (2E)-Hexadecenoyl-[acp] => NADP + hexadecanoyl-acp in the cytosol. Hexadecanoyl-[acyl-carrier protein:malonyl-CoA C-acyltransferase(decarboxylating, oxoacyl- and enoyl-reducing and thioester-hydrolysing) (EC 1.3.1.10, 2.3.1.85), encoded by SBI_RS31810. KEGG R04970.
- NADPH + 2 H+ + (2E)-Dodecenoyl-[acp] => NADP + Dodecanoyl-ACP in the cytosol. Dodecanoyl-[acyl-carrier protein]: malonyl-CoA C-acyltransferase(decarboxylating, oxoacyl- and enoyl-reducing and thioester-hydrolysing) (EC 1.3.1.10, 1.3.1.39, 2.3.1.85), encoded by SBI_RS31810. KEGG R04725.
- NADH + H+ + (2E)-Hexadecenoyl-[acp] => NAD + hexadecanoyl-acp in the cytosol. Hexadecanoyl-[acyl-carrier protein]:malonyl-CoA C-acyltransferase(decarboxylating, oxoacyl- and enoyl-reducing) (EC 1.3.1.9, 2.3.1.86), encoded by SBI_RS40230 and SBI_RS33165. KEGG R04969.
- NADH + 2 H+ + (2E)-Tetradecenoyl-[acp] => NAD + Myristoyl-ACP in the cytosol. Tetradecanoyl-[acyl-carrier protein]:malonyl-CoA C-acyltransferase(decarboxylating, oxoacyl- and enoyl-reducing) (EC 1.3.1.9, 2.3.1.86), encoded by SBI_RS40230 and SBI_RS33165. KEGG R04966.
- NADPH + H+ + (2E)-Octenoyl-[acp] => NADP + Octanoyl-ACP in the cytosol. Octanoyl-[acyl-carrier protein]:malonyl-CoA C-acyltransferase(decarboxylating, oxoacyl- and enoyl-reducing and thioester-hydrolysing) (EC 1.3.1.10, 1.3.1.39, 2.3.1.85), encoded by SBI_RS31810. KEGG R04959.
- NADH + H+ + (2E)-Hexenoyl-[acp] => NAD + Hexanoyl-ACP in the cytosol. Hexanoyl-[acyl-carrier protein]:malonyl-CoA C-acyltransferase(decarboxylating, oxoacyl- and enoyl-reducing) (EC 1.3.1.9, 2.3.1.86), encoded by SBI_RS40230 and SBI_RS33165. KEGG R04955.